Escherichia coli str. K-12 substr. MG1655 (brsynth/rpExtractSink): seed:L-rhamnose utilization/Rhamnose to Lactate and GlyceroneP
Organism: Escherichia coli K-12
4 reactions and 4 genes.
The model file names no subsystems; reactions are grouped by the subsystem or pathway that their identifiers have in BiGG, VMH, KEGG or MetaCyc, so a group may be only a fragment of its pathway.

1. RE5F8F3B0, EC 5.3.1.14
   L-rhamnopyranose ⇌ L-rhamnulose  (cytoplasm)
   Genes: RHAA_ECOLI

2. RCE3FC8DC, EC 2.7.1.5
   L-rhamnulose + ATP → H(+) + L-rhamnulose 1-phosphate + ADP  (cytoplasm)
   Genes: RHAB_ECOLI

3. R1E20920E, EC 4.1.2.19
   L-rhamnulose 1-phosphate ⇌ (S)-lactaldehyde + dihydroxyacetone phosphate  (cytoplasm)
   Genes: RHAD_ECOLI

4. RFF94E201, EC 1.2.1.22
   H2O + (S)-lactaldehyde + NAD(+) → 2 H(+) + NADH + (S)-lactate  (cytoplasm)
   Genes: ALDA_ECOLI